One subsystem of Model Exported from COBRA Toolbox (Porthmeus/MeMoMe), a genome-scale metabolic model of an organism or community that the file does not name: 5 reactions.

1. L-Aspartate-4-semialdehyde hydro-lyase (adding pyruvate and, EC 4.2.1.52
   L-Aspartate4-semialdehyde + Pyruvate -> H+ + 2 H2O + Dihydrodipicolinate  (cytosol)
   Note: GF.4.1.1.50.spermidine

2. 2,3,4,5-Tetrahydrodipicolinate:NADP+ oxidoreductase, EC 1.3.1.26
   NADP + tetrahydrodipicolinate <-> H+ + NADPH + Dihydrodipicolinate  (cytosol)

3. LL-2,6-diaminoheptanedioate:2-oxoglutarate aminotransferase, EC 2.6.1.83
   2-Oxoglutarate + LL-2,6-Diaminopimelate <-> H+ + H2O + L-Glutamate + tetrahydrodipicolinate  (cytosol)

4. LL-2,6-Diaminoheptanedioate 2-epimerase, EC 5.1.1.7
   LL-2,6-Diaminopimelate <-> meso-2,6-Diaminopimelate  (cytosol)

5. meso-2,6-Diaminoheptanedioate carboxy-lyase, EC 4.1.1.20
   H+ + meso-2,6-Diaminopimelate <-> L-Lysine + CO2  (cytosol)

Subsystem: Lysine biosynthesis (from threonine)